One subsystem of 908937.28 (emmamglass/ProbioticsAndWomensHealth), a genome-scale metabolic model of Prevotella dentalis DSM 3688: 6 reactions and 1 gene.
The model file names no subsystems; reactions are grouped by the subsystem or pathway that their identifiers have in BiGG, VMH, KEGG or MetaCyc, so a group may be only a fragment of its pathway.
The model names genes by KEGG entries, such as pdt:Prede_0776. These are probably homologs, not this organism's own genes.

1. 2-(2'-methylthio)ethylmalate hydroxymutase, EC 5.4.4.-
   2-(2'-Methylthio)ethylmalate ⇌ 3-(2'-Methylthio)ethylmalate  (cytosol)
   Genes: pdt:Prede_0776

2. 2-(3'-methylthio)heptylmalate hydroxymutase, EC 5.4.4.-
   2-(7'-Methylthio)heptylmalate ⇌ 3-(7'-Methylthio)heptylmalate  (cytosol)
   Genes: pdt:Prede_0776

3. 2-(3'-methylthio)butylmalate hydroxymutase, EC 5.4.4.-
   2-(4'-Methylthio)butylmalate ⇌ 3-(4'-Methylthio)butylmalate  (cytosol)
   Genes: pdt:Prede_0776

4. 2-(3'-methylthio)pentylmalate hydroxymutase, EC 5.4.4.-
   2-(5'-Methylthio)pentylmalate ⇌ 3-(5'-Methylthio)pentylmalate  (cytosol)
   Genes: pdt:Prede_0776

5. 2-(3'-methylthio)hexylmalate hydroxymutase, EC 5.4.4.-
   2-(6'-Methylthio)hexylmalate ⇌ 3-(6'-Methylthio)hexylmalate  (cytosol)
   Genes: pdt:Prede_0776

6. 2-(3'-methylthio)propylmalate hydroxymutase, EC 5.4.4.-
   2-(3'-Methylthio)propylmalate ⇌ 3-(3'-Methylthio)propylmalate  (cytosol)
   Genes: pdt:Prede_0776

Subsystem: Glucosinolate biosynthesis